Fatty acid elongation in Vreelandella stevensii S18214
Subsystem of 1177117.3 (emmamglass/ProbioticsAndWomensHealth), a genome-scale metabolic model of Vreelandella stevensii S18214. It holds 21 reactions and 11 genes.
The model file names no subsystems; reactions are grouped by the subsystem or pathway that their identifiers have in BiGG, VMH, KEGG or MetaCyc, so a group may be only a fragment of its pathway.
Identifiers like hhh:CLM76_13115 are KEGG genes, often of other species, which seem to stand in for this genome's matching genes.

1. 3-Hydroxyacyl-Coa Dehydrogenase (C12:0), EC 1.1.1.211, 1.1.1.35
   3-Oxododecanoyl-CoA + NADH + H+ <=> (S)-3-Hydroxydodecanoyl-CoA + NAD  (cytosol)
   Genes: hhh:CLM76_13115 or hhh:CLM76_14945

2. Enoyl-Coa Hydratase (C12:0), EC 4.2.1.17, 4.2.1.74
   (S)-3-Hydroxydodecanoyl-CoA <=> (2E)-Dodecenoyl-CoA + H2O  (cytosol)
   Genes: hhh:CLM76_13115 or dex:HWD60_13890 or pspg:AK823_06965

3. 3-Hydroxyacyl-Coa Dehydrogenase (C14:0), EC 1.1.1.211, 1.1.1.35
   3-Oxotetradecanoyl-CoA + NADH + H+ <=> (S)-3-Hydroxytetradecanoyl-CoA + NAD  (cytosol)
   Genes: hhh:CLM76_13115 or hhh:CLM76_14945

4. Enoyl-Coa Hydratase (C14:0), EC 4.2.1.17, 4.2.1.74
   (S)-3-Hydroxytetradecanoyl-CoA <=> (2E)-Tetradecenoyl-CoA + H2O  (cytosol)
   Genes: hhh:CLM76_13115 or dex:HWD60_13890 or pspg:AK823_06965

5. 3-Hydroxyacyl-Coa Dehydrogenase (C16:0), EC 1.1.1.211, 1.1.1.35
   3-Oxopalmitoyl-CoA + NADH + H+ <=> (S)-3-Hydroxyhexadecanoyl-CoA + NAD  (cytosol)
   Genes: hhh:CLM76_13115 or hhh:CLM76_14945

6. Enoyl-Coa Hydratase (C16:0), EC 4.2.1.17, 4.2.1.74
   (S)-3-Hydroxyhexadecanoyl-CoA <=> (2E)-Hexadecenoyl-CoA + H2O  (cytosol)
   Genes: hhh:CLM76_13115 or dex:HWD60_13890 or pspg:AK823_06965

7. Palmitoyl-Coa Deacylase, EC 3.1.2.2, 3.1.2.22
   H2O + Palmitoyl-CoA => Palmitate + CoA + H+  (cytosol)
   Genes: bho:D560_3862

8. 3-ketoacyl-CoA thiolase, EC 2.3.1.16
   CoA + 3-Oxododecanoyl-CoA <=> Acetyl-CoA + Decanoyl-CoA  (cytosol)
   Genes: hmd:CTT34_17650 or hhh:CLM76_13120

9. Acetyl-Coa C-Acyltransferase, Putative / 3-Ketoacyl-Coa Thiolase, Putative, EC 2.3.1.16, 2.3.1.9
   Acetyl-CoA + Butyryl-CoA <=> CoA + 3-Oxohexanoyl-CoA  (cytosol)
   Genes: hhh:CLM76_03600 or hmd:CTT34_17650 or hhh:CLM76_12975 or hhh:CLM76_13120 or cber:B5D82_05425

10. 3-Hydroxyacyl-Coa Dehydrogenase (C6:0), EC 1.1.1.211, 1.1.1.35
   3-Oxohexanoyl-CoA + NADH + H+ <=> NAD + (S)-Hydroxyhexanoyl-CoA  (cytosol)
   Genes: hhh:CLM76_13115 or hhh:CLM76_14945

11. Enoyl-Coa Hydratase (C6:0), EC 4.2.1.-, 4.2.1.17, 4.2.1.74
   (S)-Hydroxyhexanoyl-CoA <=> (2E)-Hexenoyl-CoA + H2O  (cytosol)
   Genes: hhh:CLM76_13115 or dex:HWD60_13890 or pspg:AK823_06965

12. 3-ketoacyl-CoA thiolase, EC 2.3.1.155, 2.3.1.16
   CoA + 3-Oxopalmitoyl-CoA <=> Acetyl-CoA + Myristoyl-CoA  (cytosol)
   Genes: hmd:CTT34_17650 or hhh:CLM76_13120

13. Acetyl-Coa C-Acyltransferase, Putative / 3-Ketoacyl-Coa Thiolase, Putative, EC 2.3.1.16
   Acetyl-CoA + Hexanoyl-CoA <=> CoA + 3-Oxooctanoyl-CoA  (cytosol)
   Genes: hmd:CTT34_17650 or hhh:CLM76_13120

14. 3-Hydroxyacyl-Coa Dehydrogenase (C8:0), EC 1.1.1.211, 1.1.1.35
   3-Oxooctanoyl-CoA + NADH + H+ <=> (S)-Hydroxyoctanoyl-CoA + NAD  (cytosol)
   Genes: hhh:CLM76_13115 or hhh:CLM76_14945

15. Enoyl-Coa Hydratase (C8:0), EC 4.2.1.17, 4.2.1.74
   (S)-Hydroxyoctanoyl-CoA <=> (2E)-Octenoyl-CoA + H2O  (cytosol)
   Genes: hhh:CLM76_13115 or dex:HWD60_13890 or pspg:AK823_06965

16. 3-ketoacyl-CoA thiolase, EC 2.3.1.16
   CoA + 3-Oxotetradecanoyl-CoA <=> Acetyl-CoA + Lauroyl-CoA  (cytosol)
   Genes: hmd:CTT34_17650 or hhh:CLM76_13120

17. 3-ketoacyl-CoA thiolase, EC 2.3.1.16
   3-Oxodecanoyl-CoA + CoA <=> Acetyl-CoA + Octanoyl-CoA  (cytosol)
   Genes: hmd:CTT34_17650 or hhh:CLM76_13120

18. 3-Hydroxyacyl-Coa Dehydrogenase (C10:0), EC 1.1.1.211, 1.1.1.35
   NADH + H+ + 3-Oxodecanoyl-CoA <=> NAD + (S)-Hydroxydecanoyl-CoA  (cytosol)
   Genes: hhh:CLM76_14945

19. Enoyl-Coa Hydratase (C10:0), EC 4.2.1.17, 4.2.1.74
   (S)-Hydroxydecanoyl-CoA <=> (2E)-Decenoyl-CoA + H2O  (cytosol)
   Genes: hhh:CLM76_13115 or dex:HWD60_13890 or pspg:AK823_06965

20. (3S)-3-Hydroxyacyl-CoA hydro-lyase, EC 4.2.1.-, 4.2.1.134, 4.2.1.17
   (S)-3-Hydroxyacyl-CoA <=> trans-2-Enoyl-CoA + H2O  (cytosol)
   Genes: dex:HWD60_13890

21. (3R)-3-Hydroxyacyl-CoA:NADP+ oxidoreductase, EC 1.1.1.330, 1.1.1.36
   (R)-3-Hydroxyacyl-CoA + NADP <=> 3-Oxoacyl-CoA + NADPH + H+  (cytosol)
   Genes: hhh:CLM76_03395

Genes: hhh:CLM76_13115, hhh:CLM76_14945, dex:HWD60_13890, pspg:AK823_06965, hhh:CLM76_03600, hmd:CTT34_17650, hhh:CLM76_12975, hhh:CLM76_13120, cber:B5D82_05425, bho:D560_3862, hhh:CLM76_03395